One subsystem of Rectum.out.p_ctg.gfa.seq.fa.len.circular.fa.160 (ParkinsonLab/ChickenGIT_modeling), a genome-scale metabolic model of an organism or community that the file does not name: 25 reactions and 1 gene.

- H2O + NADP + 2,5-Dioxopentanoate <=> 2 H+ + NADPH + 2-Oxoglutarate in the cytosol. 2,5-dioxopentanoate:NADP+ 5-oxidoreductase (EC 1.2.1.3, 1.1.1.70), encoded by Rectum_out_p_ctg_gfa_seq_fa_len_circular_920247_917671.
- H2O + NAD + Acetaldehyde => 2 H+ + NADH + Acetate in the cytosol. Acetaldehyde:NAD+ oxidoreductase (EC 1.2.1.3, 1.1.1.70), encoded by Rectum_out_p_ctg_gfa_seq_fa_len_circular_920247_917671.
- 2 H+ + NADH + beta-Alanine <=> H2O + NAD + 3-Aminopropanal in the cytosol. 3-aminopropanal:NAD+ oxidoreductase (EC 1.2.1.3, 1.1.1.70), encoded by Rectum_out_p_ctg_gfa_seq_fa_len_circular_920247_917671.
- H2O + NAD + D-Glyceraldehyde => 2 H+ + NADH + Glycerate in the cytosol. D-Glyceraldehyde:NAD+ oxidoreductase (EC 1.2.1.3, 1.1.1.70), encoded by Rectum_out_p_ctg_gfa_seq_fa_len_circular_920247_917671.
- H2O + NADP + 4-Aminobutanal => 2 H+ + NADPH + GABA in the cytosol. 4-Aminobutyraldehyde:NAD+ oxidoreductase (EC 1.2.1.3, 1.1.1.70), encoded by Rectum_out_p_ctg_gfa_seq_fa_len_circular_920247_917671.
- H2O + NAD + 4-Aminobutanal => 2 H+ + NADH + GABA in the cytosol. 4-aminobutanal:NAD+ 1-oxidoreductase (EC 1.2.1.3, 1.1.1.70), encoded by Rectum_out_p_ctg_gfa_seq_fa_len_circular_920247_917671.
- H2O + NAD + Indoleacetaldehyde <=> 2 H+ + NADH + Indoleacetate in the cytosol. Indole-3-acetaldehyde:NAD+ oxidoreductase (EC 1.2.1.3, 1.1.1.70), encoded by Rectum_out_p_ctg_gfa_seq_fa_len_circular_920247_917671.
- H2O + NAD + 2-Propyn-1-al <=> 2 H+ + NADH + Propynoate in the cytosol. 2-Propyn-1-al:NAD+ oxidoreductase (EC 1.2.1.3, 1.1.1.70), encoded by Rectum_out_p_ctg_gfa_seq_fa_len_circular_920247_917671.
- 2 H2O + NAD + Glucurone => 3 H+ + NADH + D-Glucarate in the cytosol. D-Glucuronolactone:NAD+ oxidoreductase (EC 1.2.1.3, 1.1.1.70), encoded by Rectum_out_p_ctg_gfa_seq_fa_len_circular_920247_917671.
- H2O + NAD + 4-Trimethylammoniobutanal <=> 2 H+ + NADH + gamma-butyrobetaine in the cytosol. 4-Trimethylammoniobutanal:NAD+ 1-oxidoreductase (EC 1.2.1.3, 1.1.1.70), encoded by Rectum_out_p_ctg_gfa_seq_fa_len_circular_920247_917671.
- H2O + NAD + Protocatechuatealdehyde <=> 2 H+ + NADH + Homoprotocatechuate in the cytosol. 3,4-Dihydroxyphenylacetaldehyde:NAD+ oxidoreductase (EC 1.2.1.3, 1.1.1.70), encoded by Rectum_out_p_ctg_gfa_seq_fa_len_circular_920247_917671.
- H2O + NAD + 3-Oxo-2-methylpropanoate <=> 2 H+ + NADH + Methylmalonate in the cytosol. (S)-Methylmalonate semialdehyde:NAD+ oxidoreductase (EC 1.2.1.3, 1.1.1.70), encoded by Rectum_out_p_ctg_gfa_seq_fa_len_circular_920247_917671.
- H2O + NAD + Imidazole acetaldehyde <=> 2 H+ + NADH + 4-Imidazoleacetate in the cytosol. Imidazole acetaldehyde:NAD+ oxidoreductase (EC 1.2.1.3, 1.1.1.70), encoded by Rectum_out_p_ctg_gfa_seq_fa_len_circular_920247_917671.
- H2O + NAD + 3alpha,7alpha-Dihydroxy-5beta-cholestan-26-al <=> 2 H+ + NADH + 3alpha,7alpha-Dihydroxy-5beta-cholestanate in the cytosol. 3alpha,7alpha-Dihydroxy-5beta-cholestan-26-al:NAD+ oxidoreductase (EC 1.2.1.3, 1.1.1.70), encoded by Rectum_out_p_ctg_gfa_seq_fa_len_circular_920247_917671.
- H2O + NAD + 3,4-Dihydroxymandelaldehyde <=> 2 H+ + NADH + Dihydroxymandelic acid in the cytosol. 3,4-Dihydroxymandelaldehyde:NAD+ oxidoreductase (EC 1.2.1.3, 1.1.1.70), encoded by Rectum_out_p_ctg_gfa_seq_fa_len_circular_920247_917671.
- H2O + NAD + 3-Methoxy-4-hydroxyphenylglycolaldehyde <=> 2 H+ + NADH + Vanillylmandelic acid in the cytosol. 3-Methoxy-4-hydroxyphenylglycolaldehyde:NAD+ oxidoreductase (EC 1.2.1.3, 1.1.1.70), encoded by Rectum_out_p_ctg_gfa_seq_fa_len_circular_920247_917671.
- H2O + NAD + 5-Hydroxyindoleacetaldehyde <=> 2 H+ + NADH + 5-Hydroxyindoleacetate in the cytosol. 5-Hydroxyindoleacetaldehyde:NAD+ oxidoreductase (EC 1.2.1.3, 1.1.1.70), encoded by Rectum_out_p_ctg_gfa_seq_fa_len_circular_920247_917671.
- H2O + NAD + N4-Acetylaminobutanal <=> 2 H+ + NADH + 4-Acetamidobutanoate in the cytosol. N4-Acetylaminobutanal:NAD+ oxidoreductase (EC 1.2.1.3, 1.1.1.70), encoded by Rectum_out_p_ctg_gfa_seq_fa_len_circular_920247_917671.
- H2O + NAD + 2-Chloroethanal <=> 2 H+ + NADH + Chloroacetic acid in the cytosol. Chloroacetaldehyde:NAD+ oxidoreductase (EC 1.2.1.3, 1.1.1.70), encoded by Rectum_out_p_ctg_gfa_seq_fa_len_circular_920247_917671.
- H2O + NAD + Perillaldehyde <=> 2 H+ + NADH + Perillic acid in the cytosol. Aldehyde:NAD+ oxidoreductase (EC 1.2.1.3, 1.1.1.70), encoded by Rectum_out_p_ctg_gfa_seq_fa_len_circular_920247_917671.
- H2O + NAD + octanal <=> 2 H+ + NADH + octanoate in the cytosol. 1-octanal dehydrogenase (NAD+) (EC 1.2.1.3, 1.1.1.70), encoded by Rectum_out_p_ctg_gfa_seq_fa_len_circular_920247_917671.
- H2O + NAD + 1-Octanal <=> 2 H+ + NADH + octanoate in the cytosol. fatty aldehyde dehydrogenase (EC 1.2.1.3, 1.1.1.70), encoded by Rectum_out_p_ctg_gfa_seq_fa_len_circular_920247_917671.
- H2O + Acetaldehyde + NADP => 2 H+ + Acetate + NADPH in the cytosol. aldehyde dehydrogenase, putative / antiquitin, putative (EC 1.2.1.3, 1.1.1.70), encoded by Rectum_out_p_ctg_gfa_seq_fa_len_circular_920247_917671.
- H2O + NAD + 3-Butyn-1-al <=> 2 H+ + NADH + 3-Butynoate in the cytosol. 3-Butyn-1-al:NAD+ oxidoreductase (EC 1.2.1.3, 1.1.1.70), encoded by Rectum_out_p_ctg_gfa_seq_fa_len_circular_920247_917671.
- H2O + NAD + 2-Oxopropanal => 2 H+ + Pyruvate + NADH in the cytosol. ALDEHYDE DEHYDROGENASE (EC 1.2.1.3, 1.1.1.70), encoded by Rectum_out_p_ctg_gfa_seq_fa_len_circular_920247_917671.

Subsystem: hypotaurine degradation